reduced_model_S18 (LewisLabUCSD/iCHO3K): D-ALANINE METABOLISM
Organism: an organism or community that the file does not name
3 reactions and 3 genes.

1. D-Alanine transport to perixosome (DALAxt)
   d-alanine [cytosol] -> d-alanine [peroxisome]

2. D-Alanine Oxidase (x) (DALAOXx), EC 1.4.3.19, 1.4.3.3
   h2o + o2 + d-alanine -> pyruvate + hydrogen peroxide + ammonium  (peroxisome)
   Genes: Dao

3. pyruvate peroxisomal transport via proton symport (PYRt2p)
   H+ [cytosol] + pyruvate [cytosol] <-> pyruvate [peroxisome] + H+ [peroxisome]
   Genes: Slc16a1 or Slc16a7

Genes: Dao, Slc16a1, Slc16a7